One subsystem of . (ModelSEED/MicrobiomeNotebooks), a genome-scale metabolic model of Agathobacter rectalis ATCC 33656: 16 reactions and 15 genes.
The model file names no subsystems; reactions are grouped by the subsystem or pathway that their identifiers have in BiGG, VMH, KEGG or MetaCyc, so a group may be only a fragment of its pathway.

reaction | equation | compartment | EC | gene rule | PMID
acetyl-CoA:L-serine O-acetyltransferase | Acetyl-CoA + L-Serine → CoA + O-Acetyl-L-serine | cytosol | 2.3.1.30 | PDNKFB_00110 or PDNKFB_04565 | -
O3-acetyl-L-serine:hydrogen-sulfide 2-amino-2-carboxyethyltransferase | H2S + O-Acetyl-L-serine → Acetate + L-Cysteine | cytosol | 2.5.1.47, 2.5.1.65 | PDNKFB_00895 or PDNKFB_10330 | -
L-Cysteine:2-oxoglutarate aminotransferase | 2-Oxoglutarate + L-Cysteine ⇌ L-Glutamate + Mercaptopyruvate | cytosol | 2.6.1.1, 2.6.1.3 | PDNKFB_09255 or PDNKFB_14835 | -
L-Cysteate:2-oxoglutarate aminotransferase | 2-Oxoglutarate + L-Cysteate ⇌ L-Glutamate + 3-Sulfopyruvate | cytosol | 2.6.1.1 | PDNKFB_09255 or PDNKFB_14835 | -
O-Succinyl-L-homoserine succinate-lyase (adding cysteine) | L-Cysteine + O-Succinyl-L-homoserine → Succinate + H+ + (2R)-2-azaniumyl-4-{[(2R)-2-azaniumyl-2-carboxylatoethyl]sulfanyl}butanoate | cytosol | 2.5.1.48, 4.2.99.9 | PDNKFB_05210 or PDNKFB_07675 or PDNKFB_07735 | -
S-Adenosyl-L-homocysteine homocysteinylribohydrolase | H2O + S-Adenosyl-homocysteine ⇌ Adenine + S-Ribosylhomocysteine | cytosol | 3.2.2.9 | PDNKFB_00350 | -
Methylthioadenosine methylthioribohydrolase | H2O + 5-Methylthioadenosine ⇌ Adenine + 5-Methylthio-D-ribose | cytosol | 3.2.2.16, 3.2.2.9 | PDNKFB_00350 and PDNKFB_00350 | -
S-(5-deoxy-D-ribos-5-yl)-L-homocysteine homocysteine-lyase[(4S)-4,5-dihydroxypentan-2,3-dione-forming] | S-Ribosylhomocysteine → Homocysteine + N-(3-Oxododecanoyl)homoserine lactone | cytosol | 4.4.1.21 | PDNKFB_00345 | -
5-Methyltetrahydrofolate:L-homocysteine S-methyltransferase | Homocysteine + 5-Methyltetrahydrofolate ⇌ L-Methionine + Tetrahydrofolate | cytosol | 2.1.1.13 | PDNKFB_05240 | -
ATP:L-methionine S-adenosyltransferase | H2O + ATP + L-Methionine → Phosphate + PPi + S-Adenosyl-L-methionine + H+ | cytosol | 2.5.1.6 | PDNKFB_09650 | -
S-Adenosylmethioninamine:putrescine 3-aminopropyltransferase | Putrescine + S-Adenosylmethioninamine → H+ + 5-Methylthioadenosine + Spermidine | cytosol | 2.5.1.16 | PDNKFB_13315 | -
Succinyl-CoA:L-homoserine O-succinyltransferase | Succinyl-CoA + L-Homoserine → CoA + O-Succinyl-L-homoserine | cytosol | 2.3.1.46 | PDNKFB_02075 | -
O4-succinyl-L-homoserine:hydrogen sulfide S-(3-amino-3-carboxypropyl)transferase | H2S + O-Succinyl-L-homoserine → Succinate + Homocysteine | cytosol | 2.5.1.-, 2.5.1.48 | PDNKFB_05210 or PDNKFB_07675 or PDNKFB_07735 | -
Acetyl-CoA:L-homoserine O-acetyltransferase | Acetyl-CoA + L-Homoserine → CoA + O-Acetyl-L-homoserine | cytosol | 2.3.1.31 | PDNKFB_02075 | -
O-acetyl-L-homoserine acetate-lyase (L-homocysteine forming) | H2S2O3 + O-Acetyl-L-homoserine + trdrd → Acetate + H+ + Sulfite + Homocysteine + trdox | cytosol | - | PDNKFB_05210 or PDNKFB_07675 or PDNKFB_07735 | -
O-acetyl-L-homoserine:hydrogen sulfide S-(3-amino-3-carboxypropyl)transferase | H2S + O-Acetyl-L-homoserine → Acetate + Homocysteine | cytosol | 2.5.1.49, 4.2.99.10 | PDNKFB_05210 or PDNKFB_07675 or PDNKFB_07735 | -

Subsystem: Cysteine and methionine metabolism